A KEGG organism pathway
Organism: Thermus thermophilus HB8 (Prokaryotes > Bacteria > Deinococcota > Thermus)
Derived from the reference map by orthology, which does not show that the pathway is active here.

Reactions:
* 3-[(3aS,4S,5R,7aS)-5-Hydroxy-7a-methyl-1-oxooctahydro-1H-inden-4-yl]-3-oxopropanoyl-CoA => Acetyl-CoA + (3aS,4S,5R,7aS)-5-Hydroxy-7a-methyl-1-oxooctahydro-1H-indene-4-carboxyl-CoA. 3-[(3aS,4S,5R,7aS)-5-Hydroxy-7a-methyl-1-oxooctahydro-1H-inden-4-yl]-3-oxopropanoyl-CoA + CoA <=> (3aS,4S,5R,7aS)-5-Hydroxy-7a-methyl-1-oxooctahydro-1H-indene-4-carboxyl-CoA + Acetyl-CoA (R13479, EC 2.3.1.16). Catalysed by acetyl-CoA acyltransferase: TTHA0690, TTHA0891.
* 9-Carboxy-6-methyl-3,7-dioxononanoyl-CoA => Acetyl-CoA + 7-Carboxy-4-methyl-5-oxoheptanoyl-CoA. 9-Carboxy-6-methyl-3,7-dioxononanoyl-CoA + CoA <=> 7-Carboxy-4-methyl-5-oxoheptanoyl-CoA + Acetyl-CoA (R13483, EC 2.3.1.16). Catalysed by acetyl-CoA acyltransferase: TTHA0690, TTHA0891.
* 3,24-Dioxocholest-4-en-26-oyl-CoA => Propanoyl-CoA + 3-Oxochol-4-en-24-oyl-CoA. 3,24-Dioxocholest-4-en-26-oyl-CoA + CoA <=> 3-Oxochol-4-en-24-oyl-CoA + Propanoyl-CoA (R13467, EC 2.3.1.16). Catalysed by acetyl-CoA acyltransferase: TTHA0690, TTHA0891.
* 3,22-Dioxochol-4-en-24-oyl-CoA => Acetyl-CoA + 3-Oxopregnene-20-carboxyl-CoA. 3,22-Dioxochol-4-en-24-oyl-CoA + CoA <=> 3-Oxopregnene-20-carboxyl-CoA + Acetyl-CoA (R13471, EC 2.3.1.16). Catalysed by acetyl-CoA acyltransferase: TTHA0690, TTHA0891.

Compounds on the reference map, across all species:
Pyruvate; Acetyl-CoA; Succinyl-CoA; Propanoyl-CoA; Cholesterol; Androstenedione; Propanal; Testosterone; Cholest-4-en-3-one; 5alpha-Androstane-3,17-dione; Dehydroepiandrosterone; 3,4-Dihydroxy-9,10-secoandrosta-1,3,5(10)-triene-9,17-dione; 3-Hydroxy-5,9,17-trioxo-4,5:9,10-disecoandrosta-1(10),2-dien-4-oate; 4-Hydroxy-2-oxohexanoic acid; Epiandrosterone; 2-Hydroxy-cis-hex-2,4-dienoate; 9alpha-Hydroxyandrosta-1,4-diene-3,17-dione; 3-Hydroxy-9,10-secoandrosta-1,3,5(10)-triene-9,17-dione; Androsta-1,4-diene-3,17-dione; 3-[(3aS,4S,7aS)-7a-Methyl-1,5-dioxo-octahydro-1H-inden-4-yl]propanoate; 5-Androstene-3,17-dione; 3-[(3aS,4S,7aS)-7a-Methyl-1,5-dioxo-octahydro-1H-inden-4-yl]propanoyl-CoA; (25R)-3-Oxocholest-4-en-26-oate; (25S)-3-Oxocholest-4-en-26-oyl-CoA; Delta4-Dafachronic acid; 3-Oxochol-4-en-24-oyl-CoA; 3-[(3aS,4S,5R,7aS)-5-Hydroxy-7a-methyl-1-oxooctahydro-1H-inden-4-yl]propanoyl-CoA; (2E)-3-[(3aS,4S,5R,7aS)-5-Hydroxy-7a-methyl-1-oxooctahydro-1H-inden-4-yl]prop-2-enoyl-CoA; 3-[(3aS,4S,5R,7aS)-5-Hydroxy-7a-methyl-1-oxooctahydro-1H-inden-4-yl]-3-hydroxypropanoyl-CoA; 3-[(3aS,4S,5R,7aS)-5-Hydroxy-7a-methyl-1-oxooctahydro-1H-inden-4-yl]-3-oxopropanoyl-CoA; (3aS,4S,5R,7aS)-5-Hydroxy-7a-methyl-1-oxooctahydro-1H-indene-4-carboxyl-CoA; (7aS)-7a-Methyl-1,5-dioxo-2,3,5,6,7,7a-hexahydro-1H-indene-4-carboxyl-CoA; 3-Oxocholest-4,24-dien-26-oyl-CoA; (25R)-3-Oxocholest-4-en-26-oyl-CoA; 24-Hydroxy-3-oxocholest-4-en-26-oyl-CoA; 3,24-Dioxocholest-4-en-26-oyl-CoA; 3-Oxochol-4,22-dien-24-oyl-CoA; (22S)-Hydroxy-3-oxochol-4-en-24-oyl-CoA; 3,22-Dioxochol-4-en-24-oyl-CoA; 3-Oxopregnene-20-carboxyl-CoA; 3-Oxo-4,17-pregnadiene-20-carboxyl-CoA; 17-Hydroxy-3-oxo-4-pregnene-20-carboxyl-CoA; (3R)-2-(2-carboxyethyl)-3-methyl-6-oxocyclohex-1-ene-1-carboxyl-CoA; 9-Carboxy-6-methyl-3,7-dioxononanoyl-CoA; 7-Carboxy-4-methyl-5-oxoheptanoyl-CoA; (2E)-7-Carboxy-4-methyl-5-oxohept-2-enoyl-CoA; 7-Carboxy-3-hydroxy-4-methyl-5-oxoheptanoyl-CoA; 7-Carboxy-4-methyl-3,5-dioxoheptanoyl-CoA; 5-Carboxy-2-methyl-3-oxopentanoyl-CoA

Name of this pathway: Steroid degradation - Thermus thermophilus HB8
KEGG pathway ttj00984
Class: Metabolism > Xenobiotics biodegradation and metabolism

Related pathways:
* Glycolysis / Gluconeogenesis; Citrate cycle (TCA cycle); Propanoate metabolism
